One subsystem of SRR9220738.asm1 (Gibbons-Lab/2021_microbiome_course_data), a genome-scale metabolic model of an organism or community that the file does not name: 3 reactions and 2 genes.
The model file names no subsystems; reactions are grouped by the subsystem or pathway that their identifiers have in BiGG, VMH, KEGG or MetaCyc, so a group may be only a fragment of its pathway.

- D-Glucose 6-phosphate => 1D-myo-Inositol 1-phosphate in the cytosol. Myo Inositol 1 phosphate synthase (EC 5.5.1.4), encoded by k141_29_99. MetaNetX MNXR101571.
- D-Glucose 6-phosphate <=> 1D-myo-Inositol 3-phosphate in the cytosol. 1D-myo-inositol-3-phosphate lyase (isomerizing) (EC 5.5.1.4), encoded by k141_29_99. Rhea 10716, 10717; KEGG R07324; MetaNetX MNXR101575.
- H2O + 1D-myo-Inositol 3-phosphate => Myo-Inositol + Phosphate in the cytosol. 1D-myo-Inositol 3-phosphate phosphohydrolase (EC 3.1.3.25), encoded by k141_35_91. Rhea 30739, 30740; KEGG R01187; MetaNetX MNXR101574.

Subsystem: Inositol phosphate metabolism